KBase model GCF_000309885.1: Methane metabolism
Organism: Thermus oshimai JL-2
3 reactions and 5 genes.
The model file names no subsystems; reactions are grouped by the subsystem or pathway that their identifiers have in BiGG, VMH, KEGG or MetaCyc, so a group may be only a fragment of its pathway.

- ATP + D-fructose-6-phosphate <=> ADP + H+ + D-fructose-1,6-bisphosphate in the cytosol. ATP:D-fructose-6-phosphate 1-phosphotransferase (EC 2.7.1.11), encoded by pfkA.
- H2O + D-fructose-1,6-bisphosphate => Phosphate + D-fructose-6-phosphate in the cytosol. D-Fructose-1,6-bisphosphate 1-phosphohydrolase (EC 3.1.3.11), encoded by (glpX and glpX) or fbp.
- D-fructose-1,6-bisphosphate <=> Glycerone-phosphate + Glyceraldehyde3-phosphate in the cytosol. D-fructose-1,6-bisphosphate D-glyceraldehyde-3-phosphate-lyase (glycerone-phosphate-forming) (EC 4.1.2.13), encoded by fba and THEOS_RS08640 and fba.